A KEGG organism pathway
Organism: Escherichia coli LY180 (Prokaryotes > Bacteria > Enterobacteria > Escherichia)
Genes are placed on KEGG's reference pathway by orthology. The organism may not use every step.

Reactions:
  Propenoyl-CoA <=> 3-Hydroxypropionyl-CoA. 3-Hydroxypropionyl-CoA <=> Propenoyl-CoA + H2O (R03045, EC 4.2.1.17). Catalysed by enoyl-CoA hydratase: LY180_07285; 3-hydroxyacyl-CoA dehydrogenase / enoyl-CoA hydratase / 3-hydroxybutyryl-CoA epimerase: fadJ (LY180_12120); 3-hydroxyacyl-CoA dehydrogenase / enoyl-CoA hydratase / 3-hydroxybutyryl-CoA epimerase / enoyl-CoA isomerase: fadB (LY180_19920).
  beta-Alanine <=> 3-Oxopropanoate. beta-Alanine + 2-Oxoglutarate <=> 3-Oxopropanoate + L-Glutamate (R00908, EC 2.6.1.19). Catalysed by 4-aminobutyrate aminotransferase: LY180_06630; 4-aminobutyrate aminotransferase / (S)-3-amino-2-methylpropionate transaminase / 5-aminovalerate transaminase: LY180_13485.
  beta-Alanine => Pantothenate. ATP + (R)-Pantoate + beta-Alanine <=> AMP + Diphosphate + Pantothenate (R02473, EC 6.3.2.1). Catalysed by pantoate--beta-alanine ligase: panC (LY180_00645).
  L-Aspartate => beta-Alanine. L-Aspartate <=> beta-Alanine + CO2 (R00489, EC 4.1.1.11, 4.1.1.15). Catalysed by aspartate 1-decarboxylase: LY180_00635; glutamate decarboxylase: LY180_07735, LY180_18030.
  5,6-Dihydrouracil <=> Uracil. 5,6-Dihydrouracil + NAD+ <=> Uracil + NADH + H+ (R00977, EC 1.3.1.1). Catalysed by dihydropyrimidine dehydrogenase (NAD+) subunit PreT: LY180_11220; dihydropyrimidine dehydrogenase (NAD+) subunit PreA: LY180_11225.
  5,6-Dihydrouracil <=> 3-Ureidopropionate. 5,6-Dihydrouracil + H2O <=> 3-Ureidopropionate (R02269, EC 3.5.2.2). Catalysed by dihydropyrimidinase: LY180_14785.
  4-Aminobutyraldehyde => 4-Aminobutanoate. 4-Aminobutyraldehyde + NAD+ + H2O <=> 4-Aminobutanoate + NADH + H+ (R02549, EC 1.2.1.19). Catalysed by aminobutyraldehyde dehydrogenase: LY180_07500.
  1,3-Diaminopropane => 3-Aminopropanal. 1,3-Diaminopropane + Oxygen + H2O <=> 3-Aminopropanal + Ammonia + Hydrogen peroxide (R03139, EC 1.4.3.21). Catalysed by primary-amine oxidase: tynA (LY180_07250).

Compounds on the reference map, across all species:
Acetyl-CoA; L-Aspartate; Malonyl-CoA; beta-Alanine; Propanoyl-CoA; Uracil; L-Histidine; 3-Oxopropanoate; Spermidine; 4-Aminobutanoate; Malonate; Carnosine; 5,6-Dihydrouracil; 4-Aminobutyraldehyde; Spermine; Propynoate; Pantothenate; Propenoyl-CoA; 1,3-Diaminopropane; 3-Hydroxypropanoate; N-Acetyl-beta-alanine; beta-Alanyl-N(pi)-methyl-L-histidine; beta-Alanyl-CoA; 3-Ureidopropionate; D-4'-Phosphopantothenate; Quinolinate; beta-Alanyl-L-arginine; beta-Alanyl-L-lysine; 3-Aminopropanal; 3-Hydroxypropionyl-CoA; beta-Nitropropanoate; 3-Aminopropiononitrile

This pathway is beta-Alanine metabolism - Escherichia coli LY180.
KEGG pathway ecol00410
Class: Metabolism > Metabolism of other amino acids

Related pathways:
  Fatty acid biosynthesis; Pyrimidine metabolism; Alanine, aspartate and glutamate metabolism; Arginine and proline metabolism; Cyanoamino acid metabolism; Propanoate metabolism; Pantothenate and CoA biosynthesis
